agita_genomic (mishakula-group/Dechloromonas_agitata_GSM): even iso-branched-chain fatty acid biosynthesis
Organism: an organism or community that the file does not name
66 reactions and 19 genes.

1. L-Leucine:2-oxoglutarate aminotransferase (BCTA_glu_h), EC 2.6.1.42
   2-Oxoglutarate-c0 + L-Leucine-c0 <-> L-Glutamate-c0 + 4MOP-c0  (cytosol)
   Genes: NZ_KI912532_1_1054905_1054018 or NZ_KI912532_1_3609769_3610662

2. 4-methyl-2-oxopentanoate:NAD+ oxidoreductase (CoA-mehtylpropanoylating) (OIVD1m), EC 1.2.1.25
   NAD-c0 + CoA-c0 + 4MOP-c0 -> CO2-c0 + NADH-c0 + Isovaleryl-CoA-c0  (cytosol)
   Genes: NZ_KI912532_1_1383552_1382680

3. Butyryl-[acyl-carrier protein]:malonyl-CoA C-acyltransferase(decarboxylating, oxoacyl- and enoyl-reducing) (rxn05322_c0), EC 1.3.1.9
   H+-c0 + NADH-c0 + But-2-enoyl-[acyl-carrier protein]-c0 -> NAD-c0 + Butyryl-ACP  (cytosol)
   Genes: NZ_KI912532_1_1936474_1935722 or NZ_KI912532_1_2278586_2280244 or NZ_KI912532_1_2784610_2785392 or NZ_KI912532_1_3248902_3250452 or NZ_KI912532_1_615450_613840

4. butyryl-[acyl-carrier protein]:malonyl-[acyl-carrier-protein] C-acyltransferase (decarboxylating) (rxn05346_c0), EC 2.3.1.179, 2.3.1.41
   H+-c0 + Butyryl-ACP + Malonyl-acyl-carrierprotein--c0 -> CO2-c0 + 3-Oxohexanoyl-[acp]-c0 + ACP-c0  (cytosol)
   Genes: NZ_KI912532_1_2278586_2280244 or NZ_KI912532_1_2698540_2699496 or NZ_KI912532_1_2701574_2702806 or NZ_KI912532_1_3248902_3250452 or NZ_KI912532_1_615450_613840 or NZ_KI912532_1_937636_936392

5. (3R)-3-Hydroxyhexanoyl-[acyl-carrier-protein]:NADP+ oxidoreductase (3OAR60), EC 1.1.1.100
   NADP-c0 + D-3-Hydroxyhexanoyl-[acp]-c0 <-> H+-c0 + NADPH-c0 + 3-Oxohexanoyl-[acp]-c0  (cytosol)
   Genes: NZ_KI912532_1_1567951_1567211 or NZ_KI912532_1_2278586_2280244 or NZ_KI912532_1_2700445_2701182 or NZ_KI912532_1_3248902_3250452 or NZ_KI912532_1_615450_613840

6. Tetradecanoyl-[acyl-carrier protein]:malonyl-CoA C-acyltransferase(decarboxylating, oxoacyl- and enoyl-reducing) (rxn05323_c0), EC 1.3.1.9
   H+-c0 + NADH-c0 + (2E)-Tetradecenoyl-[acp]-c0 -> NAD-c0 + Myristoyl-ACP  (cytosol)
   Genes: NZ_KI912532_1_1936474_1935722 or NZ_KI912532_1_2278586_2280244 or NZ_KI912532_1_2784610_2785392 or NZ_KI912532_1_3248902_3250452 or NZ_KI912532_1_615450_613840

7. Tetradecanoyl-[acyl-carrier protein]:malonyl-[acyl-carrier-protein] C-acyltransferase (decarboxylating) (rxn05344_c0), EC 2.3.1.179, 2.3.1.41
   H+-c0 + Myristoyl-ACP + Malonyl-acyl-carrierprotein--c0 -> CO2-c0 + 3-oxohexadecanoyl-acp-c0 + ACP-c0  (cytosol)
   Genes: NZ_KI912532_1_2278586_2280244 or NZ_KI912532_1_2698540_2699496 or NZ_KI912532_1_2701574_2702806 or NZ_KI912532_1_3248902_3250452 or NZ_KI912532_1_615450_613840 or NZ_KI912532_1_937636_936392

8. (3R)-3-Hydroxypalmitoyl-[acyl-carrier-protein]:NADP+ oxidoreductase (3OAR160), EC 1.1.1.100
   NADP-c0 + R-3-hydroxypalmitoyl-acyl-carrierprotein--c0 <-> H+-c0 + NADPH-c0 + 3-oxohexadecanoyl-acp-c0  (cytosol)
   Genes: NZ_KI912532_1_1567951_1567211 or NZ_KI912532_1_2278586_2280244 or NZ_KI912532_1_2700445_2701182 or NZ_KI912532_1_3248902_3250452 or NZ_KI912532_1_615450_613840

9. Dodecanoyl-[acyl-carrier protein]:malonyl-CoA C-acyltransferase(decarboxylating, oxoacyl- and enoyl-reducing) (rxn05324_c0), EC 1.3.1.9
   H+-c0 + NADH-c0 + (2E)-Dodecenoyl-[acp]-c0 -> NAD-c0 + Dodecanoyl-ACP  (cytosol)
   Genes: NZ_KI912532_1_1936474_1935722 or NZ_KI912532_1_2278586_2280244 or NZ_KI912532_1_2784610_2785392 or NZ_KI912532_1_3248902_3250452 or NZ_KI912532_1_615450_613840

10. dodecanoyl-[acyl-carrier-protein]:malonyl-[acyl-carrier-protein] C-acyltransferase (decarboxylating) (rxn05345_c0), EC 2.3.1.179, 2.3.1.41
   H+-c0 + Dodecanoyl-ACP + Malonyl-acyl-carrierprotein--c0 -> CO2-c0 + 3-oxotetradecanoyl-acp-c0 + ACP-c0  (cytosol)
   Genes: NZ_KI912532_1_2278586_2280244 or NZ_KI912532_1_2698540_2699496 or NZ_KI912532_1_2701574_2702806 or NZ_KI912532_1_3248902_3250452 or NZ_KI912532_1_615450_613840 or NZ_KI912532_1_937636_936392

11. (3R)-3-Hydroxytetradecanoyl-[acyl-carrier-protein]:NADP+ oxidoreductase (3OAR140), EC 1.1.1.100
   NADP-c0 + (R)-3-Hydroxytetradecanoyl-[acyl-carrier-protein]-c0 <-> H+-c0 + NADPH-c0 + 3-oxotetradecanoyl-acp-c0  (cytosol)
   Genes: NZ_KI912532_1_1567951_1567211 or NZ_KI912532_1_2278586_2280244 or NZ_KI912532_1_2700445_2701182 or NZ_KI912532_1_3248902_3250452 or NZ_KI912532_1_615450_613840

12. Octanoyl-[acyl-carrier protein]:malonyl-CoA C-acyltransferase(decarboxylating, oxoacyl- and enoyl-reducing) (rxn05325_c0), EC 1.3.1.9
   H+-c0 + NADH-c0 + (2E)-Octenoyl-[acp]-c0 -> NAD-c0 + Octanoyl-ACP  (cytosol)
   Genes: NZ_KI912532_1_1936474_1935722 or NZ_KI912532_1_2278586_2280244 or NZ_KI912532_1_2784610_2785392 or NZ_KI912532_1_3248902_3250452 or NZ_KI912532_1_615450_613840

13. Octanoyl-[acyl-carrier protein]:malonyl-[acyl-carrier-protein] C-acyltransferase (decarboxylating) (rxn05343_c0), EC 2.3.1.179, 2.3.1.41
   H+-c0 + Octanoyl-ACP + Malonyl-acyl-carrierprotein--c0 -> CO2-c0 + 3-oxodecanoyl-acp-c0 + ACP-c0  (cytosol)
   Genes: NZ_KI912532_1_2278586_2280244 or NZ_KI912532_1_2698540_2699496 or NZ_KI912532_1_2701574_2702806 or NZ_KI912532_1_3248902_3250452 or NZ_KI912532_1_615450_613840 or NZ_KI912532_1_937636_936392

14. (3R)-3-Hydroxydecanoyl-[acyl-carrier-protein]:NADP+ oxidoreductase (3OAR100), EC 1.1.1.100
   H+-c0 + NADPH-c0 + 3-oxodecanoyl-acp-c0 -> NADP-c0 + (R)-3-Hydroxydecanoyl-[acyl-carrier protein]-c0  (cytosol)
   Genes: NZ_KI912532_1_1567951_1567211 or NZ_KI912532_1_2278586_2280244 or NZ_KI912532_1_2700445_2701182 or NZ_KI912532_1_3248902_3250452 or NZ_KI912532_1_615450_613840

15. (3R)-3-Hydroxybutanoyl-[acyl-carrier-protein] hydro-lyase (3HAD100), EC 2.3.1.86
   (R)-3-Hydroxydecanoyl-[acyl-carrier protein]-c0 <-> H2O-c0 + (2E)-Decenoyl-[acp]-c0  (cytosol)
   Genes: NZ_KI912532_1_2278586_2280244 or NZ_KI912532_1_2838980_2838549 or NZ_KI912532_1_3248902_3250452 or NZ_KI912532_1_615450_613840

16. (3R)-3-Hydroxybutanoyl-[acyl-carrier-protein] hydro-lyase (3HAD60), EC 2.3.1.86
   D-3-Hydroxyhexanoyl-[acp]-c0 <-> H2O-c0 + (2E)-Hexenoyl-[acp]-c0  (cytosol)
   Genes: NZ_KI912532_1_2278586_2280244 or NZ_KI912532_1_2838980_2838549 or NZ_KI912532_1_3248902_3250452 or NZ_KI912532_1_615450_613840

17. (3R)-3-Hydroxypalmitoyl-[acyl-carrier-protein] hydro-lyase (3HAD160), EC 2.3.1.86
   R-3-hydroxypalmitoyl-acyl-carrierprotein--c0 <-> H2O-c0 + (2E)-Hexadecenoyl-[acp]-c0  (cytosol)
   Genes: NZ_KI912532_1_2278586_2280244 or NZ_KI912532_1_2838980_2838549 or NZ_KI912532_1_3248902_3250452 or NZ_KI912532_1_615450_613840

18. (3R)-3-Hydroxypalmitoyl-[acyl-carrier-protein] hydro-lyase (3HAD140), EC 2.3.1.86
   (R)-3-Hydroxytetradecanoyl-[acyl-carrier-protein]-c0 <-> H2O-c0 + (2E)-Tetradecenoyl-[acp]-c0  (cytosol)
   Genes: NZ_KI912532_1_2278586_2280244 or NZ_KI912532_1_2838980_2838549 or NZ_KI912532_1_3248902_3250452 or NZ_KI912532_1_615450_613840

19. Dodecanoyl-[acyl-carrier-protein] hydrolase (rxn06556_c0), EC 3.1.2.21
   H2O-c0 + Dodecanoyl-ACP -> H+-c0 + ACP-c0 + ddca  (cytosol)
   Genes: NZ_KI912532_1_143149_141098 or NZ_KI912532_1_2024829_2026937 or NZ_KI912532_1_224895_222478 or NZ_KI912532_1_2482969_2480840 or NZ_KI912532_1_2550256_2552613

20. Hexanoyl-[acyl-carrier protein]:malonyl-CoA C-acyltransferase(decarboxylating, oxoacyl- and enoyl-reducing) (rxn05326_c0), EC 1.3.1.9
   H+-c0 + NADH-c0 + (2E)-Hexenoyl-[acp]-c0 -> NAD-c0 + Hexanoyl-ACP  (cytosol)
   Genes: NZ_KI912532_1_1936474_1935722 or NZ_KI912532_1_2278586_2280244 or NZ_KI912532_1_2784610_2785392 or NZ_KI912532_1_3248902_3250452 or NZ_KI912532_1_615450_613840

21. hexanoyl-[acyl-carrier protein]:malonyl-[acyl-carrier-protein] C-acyltransferase (decarboxylating) (rxn05350_c0), EC 2.3.1.179, 2.3.1.41
   H+-c0 + Hexanoyl-ACP + Malonyl-acyl-carrierprotein--c0 -> CO2-c0 + 3-oxooctanoyl-acp-c0 + ACP-c0  (cytosol)
   Genes: NZ_KI912532_1_2278586_2280244 or NZ_KI912532_1_2698540_2699496 or NZ_KI912532_1_2701574_2702806 or NZ_KI912532_1_3248902_3250452 or NZ_KI912532_1_615450_613840 or NZ_KI912532_1_937636_936392

22. (3R)-3-Hydroxyoctanoyl-[acyl-carrier-protein]:NADP+ oxidoreductase (3OAR80), EC 1.1.1.100
   NADP-c0 + (R)-3-Hydroxyoctanoyl-[acyl-carrier protein]-c0 <-> H+-c0 + NADPH-c0 + 3-oxooctanoyl-acp-c0  (cytosol)
   Genes: NZ_KI912532_1_1567951_1567211 or NZ_KI912532_1_2278586_2280244 or NZ_KI912532_1_2700445_2701182 or NZ_KI912532_1_3248902_3250452 or NZ_KI912532_1_615450_613840

23. Decanoyl-[acyl-carrier protein]:malonyl-CoA C-acyltransferase(decarboxylating, oxoacyl- and enoyl-reducing) (rxn05327_c0), EC 1.3.1.9
   H+-c0 + NADH-c0 + (2E)-Decenoyl-[acp]-c0 -> NAD-c0 + Decanoyl-ACP  (cytosol)
   Genes: NZ_KI912532_1_1936474_1935722 or NZ_KI912532_1_2278586_2280244 or NZ_KI912532_1_2784610_2785392 or NZ_KI912532_1_3248902_3250452 or NZ_KI912532_1_615450_613840

24. Decanoyl-[acyl-carrier protein]:malonyl-[acyl-carrier-protein] C-acyltransferase (decarboxylating) (rxn05348_c0), EC 2.3.1.179, 2.3.1.41
   H+-c0 + Decanoyl-ACP + Malonyl-acyl-carrierprotein--c0 -> CO2-c0 + 3-oxododecanoyl-acp-c0 + ACP-c0  (cytosol)
   Genes: NZ_KI912532_1_2278586_2280244 or NZ_KI912532_1_2698540_2699496 or NZ_KI912532_1_2701574_2702806 or NZ_KI912532_1_3248902_3250452 or NZ_KI912532_1_615450_613840 or NZ_KI912532_1_937636_936392

25. (3R)-3-Hydroxydodecanoyl-[acyl-carrier-protein]:NADP+ oxidoreductase (3OAR120), EC 1.1.1.100
   NADP-c0 + D-3-Hydroxydodecanoyl-[acp]-c0 <-> H+-c0 + NADPH-c0 + 3-oxododecanoyl-acp-c0  (cytosol)
   Genes: NZ_KI912532_1_1567951_1567211 or NZ_KI912532_1_2278586_2280244 or NZ_KI912532_1_2700445_2701182 or NZ_KI912532_1_3248902_3250452 or NZ_KI912532_1_615450_613840

26. (3R)-3-Hydroxybutanoyl-[acyl-carrier protein]:NADP+ oxidoreductase (3OAR40_1), EC 1.1.1.100
   NADP-c0 + (R)-3-Hydroxybutanoyl-[acyl-carrier protein]-c0 <-> H+-c0 + NADPH-c0 + Acetoacetyl-ACP-c0  (cytosol)
   Genes: NZ_KI912532_1_1567951_1567211 or NZ_KI912532_1_2278586_2280244 or NZ_KI912532_1_2700445_2701182 or NZ_KI912532_1_3248902_3250452 or NZ_KI912532_1_615450_613840

27. Acyl-[acyl-carrier-protein]:malonyl-[acyl-carrier-protein] C-acyltransferase (decarboxylating) (KAS14), EC 2.3.1.179, 2.3.1.41
   H+-c0 + Malonyl-acyl-carrierprotein--c0 + Acetyl-ACP-c0 -> CO2-c0 + Acetoacetyl-ACP-c0 + ACP-c0  (cytosol)
   Genes: NZ_KI912532_1_2278586_2280244 or NZ_KI912532_1_2698540_2699496 or NZ_KI912532_1_2701574_2702806 or NZ_KI912532_1_3248902_3250452 or NZ_KI912532_1_615450_613840 or NZ_KI912532_1_937636_936392

28. Octanoyl-[acyl-carrier protein]:malonyl-CoA C-acyltransferase(decarboxylating, oxoacyl- and enoyl-reducing and thioester-hydrolysing) (rxn05352_c0), EC 2.3.1.85, 2.3.1.86
   H+-c0 + NADPH-c0 + (2E)-Octenoyl-[acp]-c0 -> NADP-c0 + Octanoyl-ACP  (cytosol)
   Genes: NZ_KI912532_1_2278586_2280244 or NZ_KI912532_1_2784610_2785392 or NZ_KI912532_1_3248902_3250452 or NZ_KI912532_1_615450_613840

29. fatty-acyl-ACP hydrolase (rxn08438_c0), EC 3.1.2.14
   H2O-c0 + Octanoyl-ACP -> H+-c0 + ACP-c0 + octanoate-c0  (cytosol)

30. Butyryl-[acyl-carrier protein]:malonyl-CoA C-acyltransferase(decarboxylating, oxoacyl- and enoyl-reducing and thioester-hydrolysing) (rxn05353_c0), EC 1.3.1.10, 1.3.1.104, 1.3.1.39
   H+-c0 + NADPH-c0 + But-2-enoyl-[acyl-carrier protein]-c0 -> NADP-c0 + Butyryl-ACP  (cytosol)
   Genes: NZ_KI912532_1_2784610_2785392

31. Tetradecanoyl-[acyl-carrier protein]:malonyl-CoA C-acyltransferase(decarboxylating, oxoacyl- and enoyl-reducing and thioester-hydrolysing) (rxn05351_c0), EC 2.3.1.85, 2.3.1.86
   NADP-c0 + Myristoyl-ACP -> H+-c0 + NADPH-c0 + (2E)-Tetradecenoyl-[acp]-c0  (cytosol)
   Genes: NZ_KI912532_1_2278586_2280244 or NZ_KI912532_1_2784610_2785392 or NZ_KI912532_1_3248902_3250452 or NZ_KI912532_1_615450_613840 Closed in the default model.

32. Dodecanoyl-[acyl-carrier protein]: malonyl-CoA C-acyltransferase(decarboxylating, oxoacyl- and enoyl-reducing and thioester-hydrolysing) (rxn05355_c0), EC 2.3.1.85, 2.3.1.86
   H+-c0 + NADPH-c0 + (2E)-Dodecenoyl-[acp]-c0 -> NADP-c0 + Dodecanoyl-ACP  (cytosol)
   Genes: NZ_KI912532_1_2278586_2280244 or NZ_KI912532_1_2784610_2785392 or NZ_KI912532_1_3248902_3250452 or NZ_KI912532_1_615450_613840

33. 3-oxoacyl-[acyl-carrier-protein] reductase (n-C12:1) (rxn07987_c0), EC 1.1.1.100
   H+-c0 + NADPH-c0 + 3-oxo-cis-dodec-5-enoyl-[acyl-carrier protein]-c0 <-> NADP-c0 + (R)-3-hydroxy-cis-dodec-5-enoyl-[acyl-carrier protein]-c0  (cytosol)
   Genes: NZ_KI912532_1_1567951_1567211 or NZ_KI912532_1_2700445_2701182

34. 3-hydroxyacyl-[acyl-carrier-protein] dehydratase (n-C12:1) (rxn07976_c0), EC 4.2.1.59, 4.2.1.58, 4.2.1.60, 4.2.1.61
   (R)-3-hydroxy-cis-dodec-5-enoyl-[acyl-carrier protein]-c0 -> H2O-c0 + trans-3-cis-5-dodecenoyl-[acyl-carrier protein]-c0  (cytosol)
   Genes: NZ_KI912532_1_2838980_2838549

35. (3R)-3-Hydroxypalmitoyl-[acyl-carrier protein] hydro-lyase (rxn06698_c0), EC 4.2.1.59, 4.2.1.58, 4.2.1.60, 4.2.1.61
   R-3-hydroxypalmitoyl-acyl-carrierprotein--c0 <-> H2O-c0 + 2-Hexadecenoyl-[acyl-carrier protein]  (cytosol)
   Genes: NZ_KI912532_1_2838980_2838549

36. 3-hydroxyacyl-[acyl-carrier-protein] dehydratase (n-C4:0) (rxn07981_c0), EC 4.2.1.59, 4.2.1.58, 4.2.1.60, 4.2.1.61
   (R)-3-Hydroxyacyl-[acyl-carrier protein]-c0 <-> H2O-c0 + But-2-enoyl-[acyl-carrier protein]-c0  (cytosol)
   Genes: NZ_KI912532_1_2838980_2838549

37. fatty-acyl-ACP hydrolase (rxn08433_c0), EC 3.1.2.14
   H2O-c0 + Decanoyl-ACP -> H+-c0 + ACP-c0 + Decanoate  (cytosol)

38. Decanoyl-[acyl-carrier protein]:malonyl-CoA C-acyltransferase(decarboxylating, oxoacyl- and enoyl-reducing and thioester-hydrolysing) (rxn05356_c0), EC 2.3.1.85, 2.3.1.86
   H+-c0 + NADPH-c0 + (2E)-Decenoyl-[acp]-c0 -> NADP-c0 + Decanoyl-ACP  (cytosol)
   Genes: NZ_KI912532_1_2278586_2280244 or NZ_KI912532_1_2784610_2785392 or NZ_KI912532_1_3248902_3250452 or NZ_KI912532_1_615450_613840

39. 3-oxoacyl-[acyl-carrier-protein] reductase (n-C14:1) (rxn07989_c0), EC 1.1.1.100
   H+-c0 + NADPH-c0 + 3-oxo-cis-myristol-7-eoyl-[acyl-carrier protein]-c0 <-> NADP-c0 + (R)-3-hydroxy-cis-myristol-7-eoyl-[acyl-carrier protein]-c0  (cytosol)
   Genes: NZ_KI912532_1_1567951_1567211 or NZ_KI912532_1_2700445_2701182

40. 3-hydroxyacyl-[acyl-carrier-protein] dehydratase (n-C14:1) (rxn07977_c0), EC 4.2.1.59, 4.2.1.58, 4.2.1.60, 4.2.1.61
   (R)-3-hydroxy-cis-myristol-7-eoyl-[acyl-carrier protein]-c0 -> H2O-c0 + trans-3-cis-7-myristoleoyl-[acyl-carrier protein]-c0  (cytosol)
   Genes: NZ_KI912532_1_2838980_2838549

41. fatty-acyl-ACP hydrolase (rxn08434_c0), EC 3.1.2.14
   H2O-c0 + Myristoyl-ACP -> H+-c0 + ACP-c0 + Myristic acid  (cytosol)

42. Hexanoyl-[acyl-carrier protein]:oxoacyl- and enoyl-reducing and thioester-hydrolysing) (rxn05357_c0), EC 2.3.1.85, 2.3.1.86
   H+-c0 + NADPH-c0 + (2E)-Hexenoyl-[acp]-c0 -> NADP-c0 + Hexanoyl-ACP  (cytosol)
   Genes: NZ_KI912532_1_2278586_2280244 or NZ_KI912532_1_2784610_2785392 or NZ_KI912532_1_3248902_3250452 or NZ_KI912532_1_615450_613840

43. 3-oxoacyl-[acyl-carrier-protein] reductase (n-C16:1) (rxn07991_c0), EC 1.1.1.100
   H+-c0 + NADPH-c0 + 3-oxo-cis-palm-9-eoyl-[acyl-carrier protein]-c0 <-> NADP-c0 + (R)-3-hydroxy-cis-palm-9-eoyl-[acyl-carrier protein]-c0  (cytosol)
   Genes: NZ_KI912532_1_1567951_1567211 or NZ_KI912532_1_2700445_2701182

44. 3-hydroxyacyl-[acyl-carrier-protein] dehydratase (n-C16:1) (rxn07978_c0), EC 4.2.1.59, 4.2.1.58, 4.2.1.60, 4.2.1.61
   (R)-3-hydroxy-cis-palm-9-eoyl-[acyl-carrier protein]-c0 -> H2O-c0 + trans-3-cis-9-palmitoleoyl-[acyl-carrier protein]-c0  (cytosol)
   Genes: NZ_KI912532_1_2838980_2838549

45. fatty-acyl-ACP hydrolase (rxn09456_c0), EC 3.1.2.14
   H2O-c0 + Octadecanoyl-ACP -> H+-c0 + ACP-c0 + ocdca-c0  (cytosol)

46. rxn07579 (rxn07579_c0), EC 1.3.1.9
   H+-c0 + NADH-c0 + (2E)-Octadecenoyl-[acp]-c0 -> NAD-c0 + Stearoyl-[acyl-carrier protein]  (cytosol)
   Genes: NZ_KI912532_1_1936474_1935722 or NZ_KI912532_1_2784610_2785392

47. RXN-9548 (rxn34724_c0), EC 3.1.2.14
   H2O-c0 + Stearoyl-[acyl-carrier protein] -> H+-c0 + ACP-c0 + ocdca-c0  (cytosol)

48. 3-oxoacyl-[acyl-carrier-protein] reductase (n-C18:0) (rxn07992_c0), EC 1.1.1.100
   H+-c0 + NADPH-c0 + 3-Oxooctadecanoyl-[acyl-carrier protein]-c0 <-> NADP-c0 + R-3-Hydroxyoctadecanoyl-acyl-carrierprotein--c0  (cytosol)
   Genes: NZ_KI912532_1_1567951_1567211 or NZ_KI912532_1_2700445_2701182

49. 3-oxoacyl-[acyl-carrier-protein] reductase (n-C18:1) (rxn07993_c0), EC 1.1.1.100
   H+-c0 + NADPH-c0 + 3-oxo-cis-vacc-11-enoyl-[acyl-carrier protein]-c0 <-> NADP-c0 + (R)-3-hydroxy-cis-vacc-11-enoyl-[acyl-carrier protein]-c0  (cytosol)
   Genes: NZ_KI912532_1_1567951_1567211 or NZ_KI912532_1_2700445_2701182

50. 3-hydroxyacyl-[acyl-carrier-protein] dehydratase (n-C18:1) (rxn07980_c0), EC 4.2.1.59, 4.2.1.58, 4.2.1.60, 4.2.1.61
   (R)-3-hydroxy-cis-vacc-11-enoyl-[acyl-carrier protein]-c0 -> H2O-c0 + trans-3-cis-11-vacceoyl-[acyl-carrier protein]-c0  (cytosol)
   Genes: NZ_KI912532_1_2838980_2838549

51. enoyl-[acyl-carrier-protein] reductase (NADH) (n-C18:1) (rxn08398_c0), EC 1.3.1.9
   H+-c0 + NADH-c0 + trans-3-cis-11-vacceoyl-[acyl-carrier protein]-c0 <-> NAD-c0 + Octadecenoyl-ACP  (cytosol)
   Genes: NZ_KI912532_1_1936474_1935722 or NZ_KI912532_1_2784610_2785392

52. enoyl-[acyl-carrier-protein] reductase (NADPH) (n-C18:1) (rxn08399_c0), EC 1.3.1.10, 1.3.1.104, 1.3.1.39
   H+-c0 + NADPH-c0 + trans-3-cis-11-vacceoyl-[acyl-carrier protein]-c0 <-> NADP-c0 + Octadecenoyl-ACP  (cytosol)
   Genes: NZ_KI912532_1_2784610_2785392

53. enoyl-[acyl-carrier-protein] reductase (NADPH) (n-C12:1) (rxn08387_c0), EC 1.3.1.10, 1.3.1.104, 1.3.1.39
   H+-c0 + NADPH-c0 + trans-3-cis-5-dodecenoyl-[acyl-carrier protein]-c0 <-> NADP-c0 + cis-dodec-5-enoyl-[acyl-carrier protein]  (cytosol)
   Genes: NZ_KI912532_1_2784610_2785392

54. enoyl-[acyl-carrier-protein] reductase (NADH) (n-C12:1) (rxn08386_c0), EC 1.3.1.9
   H+-c0 + NADH-c0 + trans-3-cis-5-dodecenoyl-[acyl-carrier protein]-c0 <-> NAD-c0 + cis-dodec-5-enoyl-[acyl-carrier protein]  (cytosol)
   Genes: NZ_KI912532_1_1936474_1935722 or NZ_KI912532_1_2784610_2785392

55. 3-methyl-2-oxobutanoate:NAD+ oxidoreductase (CoA-mehtylpropanoylating) (OIVD2), EC 1.2.1.25
   NAD-c0 + CoA-c0 + 3-Methyl-2-oxobutanoate-c0 -> CO2-c0 + NADH-c0 + Isobutyryl-CoA-c0  (cytosol)
   Genes: NZ_KI912532_1_1383552_1382680

56. enoyl-[acyl-carrier-protein] reductase (NADH) (n-C14:1) (rxn08390_c0), EC 1.3.1.9
   H+-c0 + NADH-c0 + trans-3-cis-7-myristoleoyl-[acyl-carrier protein]-c0 <-> NAD-c0 + Tetradecenoyl-ACP  (cytosol)
   Genes: NZ_KI912532_1_1936474_1935722 or NZ_KI912532_1_2784610_2785392

57. enoyl-[acyl-carrier-protein] reductase (NADPH) (n-C14:1) (rxn08391_c0), EC 1.3.1.10, 1.3.1.104, 1.3.1.39
   H+-c0 + NADPH-c0 + trans-3-cis-7-myristoleoyl-[acyl-carrier protein]-c0 <-> NADP-c0 + Tetradecenoyl-ACP  (cytosol)
   Genes: NZ_KI912532_1_2784610_2785392

58. trans hexadecenoyl-[acp] reductase (NADPH, B-specific) (rxn08393_c0), EC 1.3.1.10, 1.3.1.104, 1.3.1.39
   H+-c0 + NADPH-c0 + (2E)-Hexadecenoyl-[acp]-c0 <-> NADP-c0 + Palmitoyl-ACP  (cytosol)
   Genes: NZ_KI912532_1_2784610_2785392

59. enoyl-[acyl-carrier-protein] reductase (NADPH) (n-C16:1) (rxn08395_c0), EC 1.3.1.10, 1.3.1.104, 1.3.1.39
   H+-c0 + NADPH-c0 + trans-3-cis-9-palmitoleoyl-[acyl-carrier protein]-c0 <-> NADP-c0 + Hexadecenoyl-ACP  (cytosol)
   Genes: NZ_KI912532_1_2784610_2785392

60. enoyl-[acyl-carrier-protein] reductase (NADH) (n-C16:1) (rxn08394_c0), EC 1.3.1.9
   H+-c0 + NADH-c0 + trans-3-cis-9-palmitoleoyl-[acyl-carrier protein]-c0 <-> NAD-c0 + Hexadecenoyl-ACP  (cytosol)
   Genes: NZ_KI912532_1_1936474_1935722 or NZ_KI912532_1_2784610_2785392

61. (S)-3-methyl-2-oxopentanoate:NAD+ 2-oxidoreductase (CoA-methylbutanoylating) (OIVD3), EC 1.2.1.25
   NAD-c0 + CoA-c0 + 3MOP-c0 -> CO2-c0 + NADH-c0 + 2-Methylbutyryl-CoA-c0  (cytosol)
   Genes: NZ_KI912532_1_1383552_1382680

62. trans hexadecenoyl-[acp] reductase (rxn08392_c0), EC 1.3.1.9
   H+-c0 + NADH-c0 + (2E)-Hexadecenoyl-[acp]-c0 -> NAD-c0 + Palmitoyl-ACP  (cytosol)
   Genes: NZ_KI912532_1_1936474_1935722 or NZ_KI912532_1_2784610_2785392 Closed in the default model.

63. L-Valine:2-oxoglutarate aminotransferase (BCTA_val_h), EC 2.6.1.42
   2-Oxoglutarate-c0 + L-Valine-c0 <-> L-Glutamate-c0 + 3-Methyl-2-oxobutanoate-c0  (cytosol)
   Genes: NZ_KI912532_1_1054905_1054018 or NZ_KI912532_1_3609769_3610662

64. L-Isoleucine:2-oxoglutarate aminotransferase (BCTA), EC 2.6.1.42
   2-Oxoglutarate-c0 + L-Isoleucine-c0 <-> L-Glutamate-c0 + 3MOP-c0  (cytosol)
   Genes: NZ_KI912532_1_1054905_1054018 or NZ_KI912532_1_3609769_3610662

65. (3R)-3-Hydroxybutanoyl-[acyl-carrier-protein] hydro-lyase (3HAD40_1), EC 4.2.1.59, 4.2.1.58, 4.2.1.60, 4.2.1.61
   (R)-3-Hydroxybutanoyl-[acyl-carrier protein]-c0 -> H2O-c0 + But-2-enoyl-[acyl-carrier protein]-c0  (cytosol)
   Genes: NZ_KI912532_1_2838980_2838549

66. (3R)-3-Hydroxybutanoyl-[acyl-carrier-protein] hydro-lyase (3HAD80), EC 2.3.1.86
   (R)-3-Hydroxyoctanoyl-[acyl-carrier protein]-c0 -> H2O-c0 + (2E)-Octenoyl-[acp]-c0  (cytosol)
   Genes: NZ_KI912532_1_2278586_2280244 or NZ_KI912532_1_2838980_2838549 or NZ_KI912532_1_3248902_3250452 or NZ_KI912532_1_615450_613840